# Butanoate metabolism - Campylobacter coli RM4661
KEGG pathway ccy00650
Organism: Campylobacter coli RM4661 (Prokaryotes > Bacteria > Campylobacterota > Campylobacter)
Projected from a reference pathway through KEGG orthologs, so not all of it need apply to this organism.
Class: Metabolism > Carbohydrate metabolism

## Reactions
  Succinate <=> Fumarate. Quinone + Succinate <=> Hydroquinone + Fumarate (R02164, EC 1.3.5.1). Catalysed by succinate dehydrogenase flavoprotein subunit: YSS_01820; succinate dehydrogenase iron-sulfur subunit: frdB (YSS_01825); succinate dehydrogenase subunit C: YSS_01815.
  Pyruvate => (S)-2-Acetolactate. (S)-2-Acetolactate + CO2 <=> 2 Pyruvate (R00226, EC 2.2.1.6). Catalysed by acetolactate synthase I/II/III large subunit: YSS_06940; acetolactate synthase I/III small subunit: YSS_06935.
  Pyruvate => Acetyl-CoA. 2 Reduced ferredoxin + Acetyl-CoA + CO2 + 2 H+ <=> 2 Oxidized ferredoxin + Pyruvate + CoA (R01196, EC 1.2.7.1, 1.2.7.11). Catalysed by 2-oxoglutarate/2-oxoacid ferredoxin oxidoreductase subunit alpha: YSS_02480; 2-oxoglutarate/2-oxoacid ferredoxin oxidoreductase subunit beta: YSS_02485; pyruvate-ferredoxin/flavodoxin oxidoreductase: YSS_07875.
